2-Oxocarboxylic acid metabolism - Bacillus cereus G9842
KEGG pathway bcg01210
Organism: Bacillus cereus G9842 (Prokaryotes > Bacteria > Bacilli > Bacillus)
Projected from a reference pathway through KEGG orthologs, so not all of it need apply to this organism.
Class: Pathway map

Valine/isoleucine biosynthesis, pyruvate => valine / 2-oxobutanoate => isoleucine (module M00019, complete in this genome)
Step 1: Pyruvate => (S)-2-Acetolactate. (S)-2-Acetolactate + CO2 <=> 2 Pyruvate (R00226, EC 2.2.1.6). Catalysed by acetolactate synthase I/II/III large subunit: ilvB2 (BCG9842_B3491), ilvB (BCG9842_B3894), alsS (BCG9842_B4410); acetolactate synthase I/III small subunit: BCG9842_B3490, ilvN (BCG9842_B3893).
Step 2: (S)-2-Acetolactate <=> 3-Hydroxy-3-methyl-2-oxobutanoic acid (R05071, EC 1.1.1.86). Catalysed by ketol-acid reductoisomerase: ilvC2 (BCG9842_B3489), ilvC1 (BCG9842_B3892).
Step 3: 3-Hydroxy-3-methyl-2-oxobutanoic acid => (R)-2,3-Dihydroxy-3-methylbutanoate. (R)-2,3-Dihydroxy-3-methylbutanoate + NADP+ <=> 3-Hydroxy-3-methyl-2-oxobutanoic acid + NADPH + H+ (R04440, EC 1.1.1.86). Catalysed by ketol-acid reductoisomerase: ilvC2, ilvC1.
* Alternative to steps 2-3: (S)-2-Acetolactate => (R)-2,3-Dihydroxy-3-methylbutanoate. (R)-2,3-Dihydroxy-3-methylbutanoate + NADP+ <=> (S)-2-Acetolactate + NADPH + H+ (R04439, EC 1.1.1.86). Catalysed by ketol-acid reductoisomerase: ilvC2, ilvC1.
Step 4: (R)-2,3-Dihydroxy-3-methylbutanoate => 3-Methyl-2-oxobutanoic acid. (R)-2,3-Dihydroxy-3-methylbutanoate <=> 3-Methyl-2-oxobutanoic acid + H2O (R04441, EC 4.2.1.9). Catalysed by dihydroxy-acid dehydratase: ilvD (BCG9842_B3488).
Step 5: 3-Methyl-2-oxobutanoic acid <=> L-Valine. L-Valine + 2-Oxoglutarate <=> 3-Methyl-2-oxobutanoic acid + L-Glutamate (R01214, EC 2.6.1.42). Catalysed by branched-chain amino acid aminotransferase: ilvE2 (BCG9842_B3492), ilvE1 (BCG9842_B3895).
Step 6: New starting compound: 2-Oxobutanoate => (S)-2-Aceto-2-hydroxybutanoate. Pyruvate + 2-Oxobutanoate <=> (S)-2-Aceto-2-hydroxybutanoate + CO2 (R08648, EC 2.2.1.6). Catalysed by acetolactate synthase I/II/III large subunit: ilvB2, ilvB, alsS; acetolactate synthase I/III small subunit: BCG9842_B3490, ilvN.
Step 7: (S)-2-Aceto-2-hydroxybutanoate <=> (R)-3-Hydroxy-3-methyl-2-oxopentanoate (R05069, EC 1.1.1.86). Catalysed by ketol-acid reductoisomerase: ilvC2, ilvC1.
Step 8: (R)-3-Hydroxy-3-methyl-2-oxopentanoate => (R)-2,3-Dihydroxy-3-methylpentanoate. (R)-2,3-Dihydroxy-3-methylpentanoate + NADP+ <=> (R)-3-Hydroxy-3-methyl-2-oxopentanoate + NADPH + H+ (R05068, EC 1.1.1.86). Catalysed by ketol-acid reductoisomerase: ilvC2, ilvC1.
Step 9: (R)-2,3-Dihydroxy-3-methylpentanoate => (S)-3-Methyl-2-oxopentanoic acid. (R)-2,3-Dihydroxy-3-methylpentanoate <=> (S)-3-Methyl-2-oxopentanoic acid + H2O (R05070, EC 4.2.1.9). Catalysed by dihydroxy-acid dehydratase: ilvD.
Step 10: (S)-3-Methyl-2-oxopentanoic acid <=> L-Isoleucine. L-Isoleucine + 2-Oxoglutarate <=> (S)-3-Methyl-2-oxopentanoic acid + L-Glutamate (R02199, EC 2.6.1.42). Catalysed by branched-chain amino acid aminotransferase: ilvE2, ilvE1.

Citrate cycle, first carbon oxidation, oxaloacetate => 2-oxoglutarate (module M00010, complete in this genome)
Step 1: Oxaloacetate + Acetyl-CoA => Citrate. Citrate + CoA <=> Acetyl-CoA + H2O + Oxaloacetate (R00351, EC 2.3.3.1, 2.3.3.5). Catalysed by citrate synthase: citZ (BCG9842_B0534), mmgD (BCG9842_B3010).
Step 2: Citrate => Isocitrate. Citrate <=> cis-Aconitate + H2O (R01325, EC 4.2.1.3). Catalysed by aconitate hydratase: acnA (BCG9842_B1593). Then: Isocitrate <=> cis-Aconitate + H2O (R01900, EC 4.2.1.3). Catalysed by aconitate hydratase: acnA. Alternatively: Citrate <=> Isocitrate (R01324, EC 4.2.1.3). Catalysed by aconitate hydratase: acnA.
Step 3: Isocitrate => 2-Oxoglutarate. Isocitrate + NADP+ <=> Oxalosuccinate + NADPH + H+ (R01899, EC 1.1.1.42). Catalysed by isocitrate dehydrogenase: citC (BCG9842_B0535). Then: Oxalosuccinate <=> 2-Oxoglutarate + CO2 (R00268, EC 1.1.1.42). Catalysed by isocitrate dehydrogenase: citC. Alternatively: Isocitrate + NADP+ <=> 2-Oxoglutarate + CO2 + NADPH + H+ (R00267, EC 1.1.1.42). Catalysed by isocitrate dehydrogenase: citC.

Ornithine biosynthesis, glutamate => ornithine (module M00028, complete in this genome)
Step 1: L-Glutamate => N-Acetyl-L-glutamate. Acetyl-CoA + L-Glutamate <=> CoA + N-Acetyl-L-glutamate (R00259, EC 2.3.1.1). Catalysed by amino-acid N-acetyltransferase: BCG9842_B4451; glutamate N-acetyltransferase / amino-acid N-acetyltransferase: argJ (BCG9842_B0995).
Step 2: N-Acetyl-L-glutamate => N-Acetyl-L-glutamate 5-phosphate. ATP + N-Acetyl-L-glutamate <=> ADP + N-Acetyl-L-glutamate 5-phosphate (R02649, EC 2.7.2.8). Catalysed by acetylglutamate kinase: argB (BCG9842_B0996).
Step 3: N-Acetyl-L-glutamate 5-phosphate => N-Acetyl-L-glutamate 5-semialdehyde. N-Acetyl-L-glutamate 5-semialdehyde + Orthophosphate + NADP+ <=> N-Acetyl-L-glutamate 5-phosphate + NADPH + H+ (R03443, EC 1.2.1.38). Catalysed by N-acetyl-gamma-glutamyl-phosphate reductase: argC (BCG9842_B0994).
Step 4: N-Acetyl-L-glutamate 5-semialdehyde => N-Acetylornithine. N-Acetylornithine + 2-Oxoglutarate <=> N-Acetyl-L-glutamate 5-semialdehyde + L-Glutamate (R02283, EC 2.6.1.11). Catalysed by acetylornithine/N-succinyldiaminopimelate aminotransferase: argD (BCG9842_B0997), BCG9842_B2221.
Step 5: N-Acetylornithine => L-Ornithine. N-Acetylornithine + H2O <=> Acetate + L-Ornithine (R00669, EC 3.5.1.16). Catalysed by acetylornithine deacetylase: BCG9842_B3045. Alternatively: N-Acetylornithine + L-Glutamate <=> L-Ornithine + N-Acetyl-L-glutamate (R02282, EC 2.3.1.35). Catalysed by glutamate N-acetyltransferase / amino-acid N-acetyltransferase: argJ.

Leucine biosynthesis, 2-oxoisovalerate => 2-oxoisocaproate (module M00432, complete in this genome)
Step 1: 3-Methyl-2-oxobutanoic acid + Acetyl-CoA => alpha-Isopropylmalate. alpha-Isopropylmalate + CoA <=> Acetyl-CoA + 3-Methyl-2-oxobutanoic acid + H2O (R01213, EC 2.3.3.13). Catalysed by 2-isopropylmalate synthase: leuA (BCG9842_B3891).
Step 2: alpha-Isopropylmalate => (2R,3S)-3-Isopropylmalate. alpha-Isopropylmalate <=> 2-Isopropylmaleate + H2O (R03968, EC 4.2.1.33). Catalysed by 3-isopropylmalate/(R)-2-methylmalate dehydratase large subunit: leuC (BCG9842_B3889); 3-isopropylmalate/(R)-2-methylmalate dehydratase small subunit: leuD (BCG9842_B3888). Then: (2R,3S)-3-Isopropylmalate <=> 2-Isopropylmaleate + H2O (R04001, EC 4.2.1.33). Catalysed by 3-isopropylmalate/(R)-2-methylmalate dehydratase large subunit: leuC; 3-isopropylmalate/(R)-2-methylmalate dehydratase small subunit: leuD.
Step 3: (2R,3S)-3-Isopropylmalate => 4-Methyl-2-oxopentanoate. (2R,3S)-3-Isopropylmalate + NAD+ <=> (2S)-2-Isopropyl-3-oxosuccinate + NADH + H+ (R04426, EC 1.1.1.85). Catalysed by 3-isopropylmalate dehydrogenase: leuB (BCG9842_B3890). Then: 4-Methyl-2-oxopentanoate + CO2 <=> (2S)-2-Isopropyl-3-oxosuccinate (R01652). Non-enzymatic.

Isoleucine biosynthesis, pyruvate => 2-oxobutanoate (module M00535, partly present)
Step 1: Pyruvate => (R)-2-Methylmalate. Reaction R07399. No gene is listed for this step.
Step 2: (R)-2-Methylmalate => 2-Methylmaleate. (R)-2-Methylmalate <=> 2-Methylmaleate + H2O (R03896, EC 4.2.1.35). Catalysed by 3-isopropylmalate/(R)-2-methylmalate dehydratase large subunit: leuC; 3-isopropylmalate/(R)-2-methylmalate dehydratase small subunit: leuD.
Step 3: 2-Methylmaleate => D-erythro-3-Methylmalate. 2-Methylmaleate + H2O <=> D-erythro-3-Methylmalate (R03898, EC 4.2.1.35). Catalysed by 3-isopropylmalate/(R)-2-methylmalate dehydratase large subunit: leuC; 3-isopropylmalate/(R)-2-methylmalate dehydratase small subunit: leuD.
Step 4: D-erythro-3-Methylmalate => 2-Oxobutanoate. 2-Oxobutanoate + CO2 + NADH + H+ <=> D-erythro-3-Methylmalate + NAD+ (R00994, EC 1.1.1.85). Catalysed by 3-isopropylmalate dehydrogenase: leuB.

Further reactions
* L-Aspartate => 4-Phospho-L-aspartate. ATP + L-Aspartate <=> ADP + 4-Phospho-L-aspartate (R00480, EC 2.7.2.4). Catalysed by aspartate kinase: dapG2 (BCG9842_B1401), dapG1 (BCG9842_B3521).
* 4-Phospho-L-aspartate => L-Aspartate 4-semialdehyde. L-Aspartate 4-semialdehyde + Orthophosphate + NADP+ <=> 4-Phospho-L-aspartate + NADPH + H+ (R02291, EC 1.2.1.11). Catalysed by aspartate-semialdehyde dehydrogenase: asd2 (BCG9842_B1400), asd (BCG9842_B2939).
* Links 2-Oxoglutarate + L-Phenylalanine and L-Glutamate + Phenylpyruvate. L-Phenylalanine + 2-Oxoglutarate <=> Phenylpyruvate + L-Glutamate (R00694, EC 2.6.1.1). Catalysed by aspartate aminotransferase: aspB (BCG9842_B3744).
* Links 2-Oxoglutarate + L-Tyrosine and L-Glutamate + 3-(4-Hydroxyphenyl)pyruvate. L-Tyrosine + 2-Oxoglutarate <=> 3-(4-Hydroxyphenyl)pyruvate + L-Glutamate (R00734, EC 2.6.1.1). Catalysed by aspartate aminotransferase: aspB.
* 2-Oxoglutarate => Succinyl-CoA. 2 Reduced ferredoxin + Succinyl-CoA + CO2 + 2 H+ <=> 2 Oxidized ferredoxin + 2-Oxoglutarate + CoA (R01197, EC 1.2.7.11, 1.2.7.3). Catalysed by 2-oxoglutarate/2-oxoacid ferredoxin oxidoreductase subunit alpha: BCG9842_B1426; 2-oxoglutarate/2-oxoacid ferredoxin oxidoreductase subunit beta: BCG9842_B1427.
* 2-Oxoglutarate => Succinyl-CoA. 2-Oxoglutarate + CoA + NAD+ <=> Succinyl-CoA + CO2 + NADH + H+ (R08549, EC 1.2.1.105). Catalysed by 2-oxoglutarate dehydrogenase E1 component: odhA (BCG9842_B4030); dihydrolipoyl dehydrogenase: bfmbC (BCG9842_B0961), pdhD (BCG9842_B1168), acoL (BCG9842_B2511); 2-oxoglutarate dehydrogenase E2 component (dihydrolipoamide succinyltransferase): odhB (BCG9842_B4031).
* 2-Oxoadipate => Glutaryl-CoA. 2-Oxoadipate + CoA + NAD+ <=> Glutaryl-CoA + CO2 + NADH + H+ (R01933, EC 1.2.1.-). Catalysed by dihydrolipoyl dehydrogenase: bfmbC, pdhD, acoL; 2-oxoglutarate dehydrogenase E2 component (dihydrolipoamide succinyltransferase): odhB.
* Pyruvate => Acetyl-CoA. Pyruvate + CoA + NAD+ <=> Acetyl-CoA + CO2 + NADH + H+ (R00209, EC 1.2.1.104). Catalysed by pyruvate dehydrogenase E1 component subunit alpha: pdhA (BCG9842_B1165); pyruvate dehydrogenase E1 component subunit beta: pdhB (BCG9842_B1166); dihydrolipoyl dehydrogenase: bfmbC, pdhD, acoL; pyruvate dehydrogenase E2 component (dihydrolipoyllysine-residue acetyltransferase): pdhC (BCG9842_B1167), acoC (BCG9842_B2510).
* Pyruvate => Acetyl-CoA. 2 Reduced ferredoxin + Acetyl-CoA + CO2 + 2 H+ <=> 2 Oxidized ferredoxin + Pyruvate + CoA (R01196, EC 1.2.7.11). Catalysed by 2-oxoglutarate/2-oxoacid ferredoxin oxidoreductase subunit alpha: BCG9842_B1426; 2-oxoglutarate/2-oxoacid ferredoxin oxidoreductase subunit beta: BCG9842_B1427.
* (S)-2-Acetolactate => (R)-Acetoin. (S)-2-Acetolactate <=> (R)-Acetoin + CO2 (R02948, EC 4.1.1.5). Catalysed by acetolactate decarboxylase: alsD (BCG9842_B4409).
* 3-Methyl-2-oxobutanoic acid => 2-Methylpropanoyl-CoA. 3-Methyl-2-oxobutanoic acid + CoA + NAD+ <=> 2-Methylpropanoyl-CoA + CO2 + NADH + H+ (R01210, EC 1.2.1.25). Catalysed by 2-oxoisovalerate dehydrogenase E1 component subunit alpha: bfmbAa (BCG9842_B0962); 2-oxoisovalerate dehydrogenase E1 component subunit beta: bfmbAb (BCG9842_B0963); dihydrolipoyl dehydrogenase: bfmbC, pdhD, acoL; 2-oxoisovalerate dehydrogenase E2 component (dihydrolipoyl transacylase): BCG9842_B0964.
* 2-Oxobutanoate <=> (S)-2-Aminobutanoate. (S)-2-Aminobutanoate + 2-Oxoglutarate <=> 2-Oxobutanoate + L-Glutamate (R10991, EC 2.6.1.42). Catalysed by branched-chain amino acid aminotransferase: ilvE2, ilvE1.
* (S)-3-Methyl-2-oxopentanoic acid => (S)-2-Methylbutanoyl-CoA. (S)-3-Methyl-2-oxopentanoic acid + CoA + NAD+ <=> (S)-2-Methylbutanoyl-CoA + CO2 + NADH + H+ (R03171, EC 1.2.1.25). Catalysed by 2-oxoisovalerate dehydrogenase E1 component subunit alpha: bfmbAa; 2-oxoisovalerate dehydrogenase E1 component subunit beta: bfmbAb; dihydrolipoyl dehydrogenase: bfmbC, pdhD, acoL; 2-oxoisovalerate dehydrogenase E2 component (dihydrolipoyl transacylase): BCG9842_B0964.
* Oxaloacetate <=> L-Aspartate. L-Aspartate + 2-Oxoglutarate <=> Oxaloacetate + L-Glutamate (R00355, EC 2.6.1.1). Catalysed by aspartate aminotransferase: aspB.
* alpha-Isopropylmalate => (2R,3S)-3-Isopropylmalate. (2R,3S)-3-Isopropylmalate <=> alpha-Isopropylmalate (R10170, EC 4.2.1.33). Catalysed by 3-isopropylmalate/(R)-2-methylmalate dehydratase large subunit: leuC; 3-isopropylmalate/(R)-2-methylmalate dehydratase small subunit: leuD.
* (2R,3S)-3-Isopropylmalate => 4-Methyl-2-oxopentanoate. (2R,3S)-3-Isopropylmalate + NAD+ <=> 4-Methyl-2-oxopentanoate + CO2 + NADH + H+ (R10052, EC 1.1.1.85). Catalysed by 3-isopropylmalate dehydrogenase: leuB.
* 4-Methyl-2-oxopentanoate <=> L-Leucine. L-Leucine + 2-Oxoglutarate <=> 4-Methyl-2-oxopentanoate + L-Glutamate (R01090, EC 2.6.1.42). Catalysed by branched-chain amino acid aminotransferase: ilvE2, ilvE1.
* 4-Methyl-2-oxopentanoate => 3-Methylbutanoyl-CoA. 4-Methyl-2-oxopentanoate + CoA + NAD+ <=> 3-Methylbutanoyl-CoA + CO2 + NADH + H+ (R01651, EC 1.2.1.25). Catalysed by 2-oxoisovalerate dehydrogenase E1 component subunit alpha: bfmbAa; 2-oxoisovalerate dehydrogenase E1 component subunit beta: bfmbAb; dihydrolipoyl dehydrogenase: bfmbC, pdhD, acoL; 2-oxoisovalerate dehydrogenase E2 component (dihydrolipoyl transacylase): BCG9842_B0964.
* 2-(2'-Methylthio)ethylmalic acid <=> 3-(2'-Methylthio)ethylmalic acid (R08620, EC 4.2.1.170). Catalysed by 3-isopropylmalate/(R)-2-methylmalate dehydratase large subunit: leuC.
* Links 2-Oxo-5-methylthiopentanoic acid and Homomethionine. 2-Oxo-5-methylthiopentanoic acid + L-Amino acid <=> Homomethionine + 2-Oxo acid (R08622, EC 2.6.1.-). Catalysed by branched-chain amino acid aminotransferase: ilvE2, ilvE1.
* 2-(3'-Methylthio)propylmalic acid <=> 3-(3'-Methylthio)propylmalic acid (R08624, EC 4.2.1.170). Catalysed by 3-isopropylmalate/(R)-2-methylmalate dehydratase large subunit: leuC.
* Links 2-Oxo-6-methylthiohexanoic acid and Dihomomethionine. 2-Oxo-6-methylthiohexanoic acid + L-Amino acid <=> Dihomomethionine + 2-Oxo acid (R08626, EC 2.6.1.-). Catalysed by branched-chain amino acid aminotransferase: ilvE2, ilvE1.
* 2-(4'-Methylthio)butylmalic acid <=> 3-(4'-Methylthio)butylmalic acid (R08628, EC 4.2.1.170). Catalysed by 3-isopropylmalate/(R)-2-methylmalate dehydratase large subunit: leuC.
* 2-(5'-Methylthio)pentylmalic acid <=> 3-(5'-Methylthio)pentylmalic acid (R08634, EC 4.2.1.170). Catalysed by 3-isopropylmalate/(R)-2-methylmalate dehydratase large subunit: leuC.
* 2-(6'-Methylthio)hexylmalic acid <=> 3-(6'-Methylthio)hexylmalic acid (R08641, EC 4.2.1.170). Catalysed by 3-isopropylmalate/(R)-2-methylmalate dehydratase large subunit: leuC.
* 2-(7'-Methylthio)heptylmalic acid <=> 3-(7'-Methylthio)heptylmalic acid (R08645, EC 4.2.1.170). Catalysed by 3-isopropylmalate/(R)-2-methylmalate dehydratase large subunit: leuC.

Modules complete in this genome
* Valine/isoleucine biosynthesis, pyruvate => valine / 2-oxobutanoate => isoleucine (M00019)
* Ornithine biosynthesis, glutamate => ornithine (M00028)
* Citrate cycle, first carbon oxidation, oxaloacetate => 2-oxoglutarate (M00010)
* Citrate cycle, second carbon oxidation, 2-oxoglutarate => oxaloacetate (M00011)
* Leucine biosynthesis, 2-oxoisovalerate => 2-oxoisocaproate (M00432)
* Pyruvate oxidation, pyruvate => acetyl-CoA (M00307)
